glyoxylate assimilation in an organism or community that the file does not name
Subsystem of CA (cumbof/muODE), a genome-scale metabolic model of an organism or community that the file does not name. It holds 3 reactions and 2 genes.

- Acetyl-CoA + carboxybiotin => Malonyl-CoA + BIOT in the cytosol. Acetyl-CoA carbon-dioxide ligase (EC 2.1.3.15), encoded by AAVN02000003_1_201.
- ATP + H2CO3 + Holo-[carboxylase] => Phosphate + H+ + ADP + Carboxybiotin-carboxyl-carrier protein in the cytosol. biotin-carboxyl-carrier-protein:carbon-dioxide ligase (ADP-forming) (EC 6.3.4.14), encoded by AAVN02000003_1_200. KEGG R04385; MetaNetX MNXR96330.
- Acetyl-CoA + Carboxybiotin-carboxyl-carrier protein => Malonyl-CoA + Holo-[carboxylase] in the cytosol. Acetyl-CoA:carbon-dioxide ligase (ADP-forming) (EC 2.1.3.15), encoded by AAVN02000003_1_201. KEGG R04386; MetaNetX MNXR95220.

Genes: AAVN02000003_1_201, AAVN02000003_1_200